AGORA2 Staphylococcus aureus subsp aureus CBD 635: Fatty acid oxidation
Organism: Staphylococcus aureus subsp aureus CBD 635
9 reactions and 8 genes.

1. acetyl-CoA C-acyltransferase (butanoyl-CoA) (r) (ACACT2r), EC 2.3.1.16
   Acetyl-CoA + Butanoyl-CoA <=> 3-Oxohexanoyl-CoA + CoA  (cytosol)
   Genes: (L230_RS22385 or L230_RS22970 or L230_RS17735) or (L230_RS22970 or L230_RS17735)

2. acetyl-CoA C-acyltransferase (hexanoyl-CoA) (r) (ACACT3r), EC 2.3.1.16
   Acetyl-CoA + Hexanoyl-CoA (n-C6:0CoA) <=> 3-Oxooctanoyl-CoA + CoA  (cytosol)
   Genes: L230_RS22385 or L230_RS17735 or L230_RS22970

3. acetyl-CoA C-acyltransferase (octanoyl-CoA) (r) (ACACT4r), EC 2.3.1.16
   Acetyl-CoA + Octanoyl-CoA (n-C8:0CoA) <=> 3-Oxodecanoyl-CoA + CoA  (cytosol)
   Genes: L230_RS17735 or L230_RS22970 or L230_RS22385

4. acetyl-CoA C-acyltransferase (decanoyl-CoA) (r) (ACACT5r), EC 2.3.1.16
   Acetyl-CoA + Decanoyl-CoA (n-C10:0CoA) <=> 3-Oxododecanoyl-CoA + CoA  (cytosol)
   Genes: L230_RS22970 or L230_RS17735 or L230_RS22385

5. acetyl-CoA C-acyltransferase (dodecanoyl-CoA) (r) (ACACT6r), EC 2.3.1.16
   Acetyl-CoA + Dodecanoyl-CoA (n-C12:0CoA) <=> 3-Oxotetradecanoyl-CoA + CoA  (cytosol)
   Genes: L230_RS17735 or L230_RS22970 or L230_RS22385

6. acetyl-CoA C-acyltransferase (tetradecanoyl-CoA) (r) (ACACT7r), EC 2.3.1.16
   Acetyl-CoA + Tetradecanoyl-CoA (n-C14:0CoA) <=> 3-oxopalmitoyl-CoA(4-) + CoA  (cytosol)
   Genes: L230_RS22970 or L230_RS17735 or L230_RS22385

7. Acetyl Coenzyme A Carboxylase (ACCOAC), EC 6.4.1.2
   Acetyl-CoA + ATP + Bicarbonate => ADP + H+ + Malonyl-CoA + phosphate  (cytosol)
   Genes: L230_RS21075 or L230_RS21070

8. Malonyl Coenzyme A-Acp Transacylase (MCOATA), EC 2.3.1.85
   acyl carrier protein + Malonyl-CoA <=> CoA + Malonyl-[acyl-carrier protein]  (cytosol)
   Genes: L230_RS20095

9. Acetyl Coenzyme A Acp Transacylase (ACOATA), EC 2.3.1.38
   acyl carrier protein + Acetyl-CoA <=> Acetyl-ACP + CoA  (cytosol)
   Genes: L230_RS18190 and L230_RS18195

Genes: L230_RS22385, L230_RS22970, L230_RS17735, L230_RS21075, L230_RS21070, L230_RS18190, L230_RS18195, L230_RS20095